TBepi3475 (joshamilton/Hamilton_acI_2017): Riboflavin metabolism
Organism: an organism or community that the file does not name
8 reactions and 5 genes.
The model file names no subsystems; reactions are grouped by the subsystem or pathway that their identifiers have in BiGG, VMH, KEGG or MetaCyc, so a group may be only a fragment of its pathway.

reaction | equation | compartment | EC | gene rule | PMID
rxn02474_c: 5-amino-6-(5-phosphoribitylamino)uracil:NADP+ 1'-oxidoreductase | 5-Amino-6--5-phosphoribitylaminouracil ⇌ 5-Amino-6--5-phosphoribosylaminouracil | cytosol | 1.1.1.193 | TBepi3475_CDS_1199 | -
rxn00300_c: GTP 7,8-8,9-dihydrolase (pyrophosphate-forming) | GTP → Formate + 2,5-Diamino-6-(5'-phosphoribosylamino)-4-pyrimidineone | cytosol | 3.5.4.25 | TBepi3475_CDS_1197 | -
rxn02475_c: 2,5-Diamino-6-hydroxy-4-(5-phosphoribosylamino)-pyrimidine | 2,5-Diamino-6-(5'-phosphoribosylamino)-4-pyrimidineone → 5-Amino-6--5-phosphoribosylaminouracil | cytosol | 3.5.4.26 | TBepi3475_CDS_1199 and TBepi3475_CDS_1199 | -
rxn05040_c: 3,4-Dihydroxy-2-butanone 4-phosphate synthase | D-Ribulose5-phosphate → Formate + 3-4-dihydroxy-2-butanone4-phosphate | cytosol | 4.1.99.12 | TBepi3475_CDS_1197 and TBepi3475_CDS_1197 | -
rxn03080_c: 6,7-Dimethyl-8-(1-D-ribityl)lumazine:6,7-dimethyl-8-(1-D-ribityl) | 4--1-D-Ribitylamino-5-aminouracil + 3-4-dihydroxy-2-butanone4-phosphate ⇌ 6-7-Dimethyl-8--1-D-ribityllumazine | cytosol | 2.5.1.78 | TBepi3475_CDS_1473 | -
rxn00048_c: 6,7-Dimethyl-8-(1-D-ribityl)lumazine:6,7-dimethyl-8-(1-D-ribityl) | 2 6-7-Dimethyl-8--1-D-ribityllumazine → Riboflavin + 4--1-D-Ribitylamino-5-aminouracil | cytosol | 2.5.1.9 | TBepi3475_CDS_1198 | -
rxn00392_c: ATP:riboflavin 5'-phosphotransferase | Riboflavin ⇌ FMN | cytosol | 2.7.1.26 | TBepi3475_CDS_1073 and TBepi3475_CDS_1073 | -
rxn00122_c: ATP:FMN adenylyltransferase | ATP + FMN → FAD | cytosol | 2.7.7.2 | TBepi3475_CDS_1073 and TBepi3475_CDS_1073 | -